Amino sugar and nucleotide sugar metabolism in Lactobacillus acidophilus CFH
Subsystem of Lactobacillus acidophilus CFH (Tjmoutinho/Lactobacillus), a genome-scale metabolic model of Lactobacillus acidophilus CFH. It holds 12 reactions and 6 genes.
The model file names no subsystems; reactions are grouped by the subsystem or pathway that their identifiers have in BiGG, VMH, KEGG or MetaCyc, so a group may be only a fragment of its pathway.

- CDPparatose <=> CDPtyvelose in the cytosol. CDP-3,6-dideoxy-D-glucose 2-epimerase (EC 5.1.3.10), encoded by 1421011_._3_._peg_._845.
- H2O + N-Acetyl-D-glucosamine 6-phosphate <=> Acetate + D-Glucosamine phosphate in the cytosol. N-Acetyl-D-glucosamine-6-phosphate amidohydrolase (EC 3.5.1.25), encoded by 1421011_._3_._peg_._155.
- H2O + D-Glucosamine phosphate => NH3 + D-fructose-6-phosphate in the cytosol. D-glucosamine-6-phosphate aminohydrolase (ketol isomerizing) (EC 3.5.99.6), encoded by 1421011_._3_._peg_._606.
- Acetyl-CoA + D-Glucosamine1-phosphate => CoA + H+ + N-Acetyl-D-glucosamine1-phosphate in the cytosol. Acetyl-CoA:D-glucosamine-1-phosphate N-acetyltransferase (EC 2.3.1.157), encoded by 1421011_._3_._peg_._186 and 1421011_._3_._peg_._186.
- UTP + N-Acetyl-D-glucosamine1-phosphate <=> PPi + UDP-N-acetylglucosamine in the cytosol. UTP:N-acetyl-alpha-D-glucosamine-1-phosphate uridylyltransferase (EC 2.7.7.23), encoded by 1421011_._3_._peg_._186 and 1421011_._3_._peg_._186.
- H2O + UDP-N-acetylglucosamine => UDP + N-Acetyl-D-mannosamine in the cytosol. UDP-N-acetyl-D-glucosamine 2-epimerase (EC 3.2.1.183, 5.1.3.14), encoded by 1421011_._3_._peg_._845.
- UDP-N-acetylglucosamine <=> UDP-N-acetyl-D-mannosamine in the cytosol. UDP-N-acetyl-D-glucosamine 2-epimerase (EC 5.1.3.14), encoded by 1421011_._3_._peg_._845.
- UDP-N-acetylglucosamine + Phosphoenolpyruvate <=> Phosphate + UDP-N-acetylglucosamine enolpyruvate in the cytosol. Phosphoenolpyruvate:UDP-N-acetyl-D-glucosamine 1-carboxyvinyl-transferase (EC 2.5.1.7), encoded by 1421011_._3_._peg_._201.
- NADPH + H+ + UDP-N-acetylglucosamine enolpyruvate => NADP + UDP-MurNAc in the cytosol. UDP-N-acetylmuramate:NADP+ oxidoreductase (EC 1.1.1.158, 1.3.1.98), no gene assigned.
- UDP-N-acetylglucosamine => UDP-N-acetyl-D-galactosamine in the cytosol. UDP-N-acetyl-D-glucosamine 4-epimerase (EC 5.1.3.2, 5.1.3.7), no gene assigned.
- ATP + D-Galacturonate <=> ADP + H+ + D-Galacturonate 1-phosphate in the cytosol. ATP:D-galacturonate 1-phosphotransferase (EC 2.7.1.44), encoded by 1421011_._3_._peg_._1031.
- N-Acetyl-D-glucosamine 6-phosphate => N-Acetyl-D-glucosamine1-phosphate in the cytosol. N-Acetyl-D-glucosamine 1-phosphate 1,6-phosphomutase (EC 5.4.2.3), no gene assigned.